One subsystem of AGORA 1.03 Fusobacterium nucleatum subsp. animalis 3_1_33, a genome-scale metabolic model of Fusobacterium nucleatum subsp. animalis 3_1_33: 7 reactions and 9 genes.

1. N-Acetylglucosamine-6-Phosphate Deacetylase, EC 3.5.1.25
   N-acetyl-D-glucosamine 6-phosphate(2-) + H2O => acetate + D-Glucosamine 6-phosphate  (cytosol)
   Genes: 469603.3.peg.768

2. Glucosamine-6-Phosphate Deaminase, EC 3.5.99.6
   D-Glucosamine 6-phosphate + H2O => D-Fructose 6-phosphate + Ammonium  (cytosol)
   Genes: 469603.3.peg.550

3. Glutamine-Fructose-6-Phosphate Transaminase, EC 2.6.1.16
   D-Fructose 6-phosphate + L-glutamine => D-Glucosamine 6-phosphate + L-glutamate(1-)  (cytosol)
   Genes: 469603.3.peg.2130

4. UDP-N-Acetylglucosamine Diphosphorylase, EC 2.7.7.23
   N-Acetyl-D-glucosamine 1-phosphate + H+ + UTP => Diphosphate + UDP-N-acetyl-alpha-D-glucosamine(2-)  (cytosol)
   Genes: 469603.3.peg.1712 or 469603.3.peg.1713

5. UDP-N-Acetylglucosamine 4-Epimerase, EC 5.1.3.2, 5.1.3.7
   UDP-N-acetyl-alpha-D-glucosamine(2-) <=> UDP-N-acetyl-D-galactosamine(2-)  (cytosol)
   Genes: 469603.3.peg.1474 or 469603.3.peg.356

6. UDP-N-acetylglucosamine acyltransferase, EC 2.3.1.129
   (R)-3-Hydroxytetradecanoyl-[acyl-carrier protein] + UDP-N-acetyl-alpha-D-glucosamine(2-) <=> acyl carrier protein + UDP-3-O-(3-hydroxytetradecanoyl)-N-acetylglucosamine  (cytosol)
   Genes: 469603.3.peg.781

7. UDP-N-acetylglucosamine 1-carboxyvinyltransferase (EC 2.5.1.7)
   Phosphoenolpyruvate + UDP-N-acetyl-alpha-D-glucosamine(2-) <=> phosphate + UDP-N-acetyl-3-O-(1-carboxyvinyl)-D-glucosamine  (cytosol)
   Genes: 469603.3.peg.1358

Subsystem: Aminosugar metabolism